Path2Models BMID000000140501: Fatty acid biosynthesis
Organism: Streptococcus thermophilus (strain CNRZ 1066)
47 reactions and 11 genes.
The model assigns no subsystems; reactions are grouped by the KEGG pathway of their KEGG reaction, so a group may be only a fragment of its pathway. Arrows are two-way because the pipeline did not curate directions.

1. Hexadecanoyl-[acyl-carrier protein]:malonyl-CoA C-acyltransferase(decarboxylating, oxoacyl- and enoyl-reducing), EC 1.3.1.9, 2.3.1.86
   H(+) + NADH(2-) + trans-Hexadec-2-enoyl-[acp] ⇌ NAD(+) + palmitoyl-[acyl-carrier protein]  (intracellular)
   Genes: str0385

2. R07762, EC 2.3.1.179, 2.3.1.199, 2.3.1.41
   CO(2) + 3-Oxostearoyl-[acp] + holo-[acyl-carrier protein] ⇌ carboxyacetyl-[acyl-carrier protein] + palmitoyl-[acyl-carrier protein]  (intracellular)
   Genes: str0388

3. Oleoyl-[acyl-carrier protein] hydrolase, EC 2.3.1.85, 3.1.2.14
   H2O + palmitoyl-[acyl-carrier protein] ⇌ H(+) + palmitate + holo-[acyl-carrier protein]  (intracellular)
   Genes: str1235

4. R08163, EC 3.1.2.14
   stearate + holo-[acyl-carrier protein] ⇌ Octadecanoyl-[acyl-carrier protein] + H2O  (intracellular)
   Genes: str1235

5. R07765, EC 1.3.1.93
   H(+) + NADH(2-) + (2E)-Octadecenoyl-[acp] ⇌ Octadecanoyl-[acyl-carrier protein] + NAD(+)  (intracellular)
   Genes: str0385

6. Tetradecanoyl-[acyl-carrier protein]:malonyl-CoA C-acyltransferase(decarboxylating, oxoacyl- and enoyl-reducing), EC 1.3.1.9, 2.3.1.86
   H(+) + NADH(2-) + trans-Tetradec-2-enoyl-[acp] ⇌ myristoyl-[acyl-carrier protein] + NAD(+)  (intracellular)
   Genes: str0385

7. R08159, EC 3.1.2.14
   H2O + myristoyl-[acyl-carrier protein] ⇌ H(+) + myristate + holo-[acyl-carrier protein]  (intracellular)
   Genes: str1235

8. Oleoyl-[acyl-carrier-protein] hydrolase, EC 3.1.2.14
   oleate + holo-[acyl-carrier protein] ⇌ Oleoyl-[acyl-carrier protein] + H2O  (intracellular)
   Genes: str1235

9. Dodecanoyl-[acyl-carrier-protein] hydrolase, EC 3.1.2.14, 3.1.2.21
   H2O + a dodecanoyl-[acp] ⇌ H(+) + laurate + holo-[acyl-carrier protein]  (intracellular)
   Genes: str1235

10. acetyl-CoA:[acyl-carrier-protein] S-acetyltransferase, EC 2.3.1.179, 2.3.1.180, 2.3.1.38, 2.3.1.41, 2.3.1.85, 2.3.1.86
   CoA + acetyl-[acyl-carrier protein] ⇌ acetyl-CoA(4-) + holo-[acyl-carrier protein]  (intracellular)
   Genes: str0382

11. Acyl-[acyl-carrier-protein]:malonyl-[acyl-carrier-protein] C-acyltransferase (decarboxylating), EC 2.3.1.179, 2.3.1.180, 2.3.1.41, 2.3.1.85, 2.3.1.86
   acetyl-[acyl-carrier protein] + carboxyacetyl-[acyl-carrier protein] ⇌ acetoacetyl-[acyl-carrier protein] + CO(2) + holo-[acyl-carrier protein]  (intracellular)
   Genes: str0382 or str0388

12. Tetradecanoyl-[acyl-carrier protein]:malonyl-[acyl-carrier-protein] C-acyltransferase (decarboxylating), EC 2.3.1.179, 2.3.1.180, 2.3.1.41, 2.3.1.85, 2.3.1.86
   CO(2) + 3-oxopalmitoyl-[acyl-carrier protein] + holo-[acyl-carrier protein] ⇌ carboxyacetyl-[acyl-carrier protein] + myristoyl-[acyl-carrier protein]  (intracellular)
   Genes: str0388

13. dodecanoyl-[acyl-carrier-protein]:malonyl-[acyl-carrier-protein] C-acyltransferase (decarboxylating), EC 2.3.1.179, 2.3.1.180, 2.3.1.41, 2.3.1.85, 2.3.1.86
   CO(2) + 3-Oxotetradecanoyl-[acp] + holo-[acyl-carrier protein] ⇌ carboxyacetyl-[acyl-carrier protein] + a dodecanoyl-[acp]  (intracellular)
   Genes: str0388

14. Dodecanoyl-[acyl-carrier protein]:malonyl-CoA C-acyltransferase(decarboxylating, oxoacyl- and enoyl-reducing), EC 1.3.1.9, 2.3.1.86
   H(+) + NADH(2-) + trans-Dodec-2-enoyl-[acp] ⇌ a dodecanoyl-[acp] + NAD(+)  (intracellular)
   Genes: str0385

15. Dodecanoyl-[acyl-carrier protein]: malonyl-CoA C-acyltransferase(decarboxylating, oxoacyl- and enoyl-reducing and thioester-hydrolysing), EC 1.3.1.10, 2.3.1.85
   H(+) + trans-Dodec-2-enoyl-[acp] + NADPH ⇌ NADP(+) + a dodecanoyl-[acp]  (intracellular)
   Genes: str0385

16. R07763, EC 1.1.1.100
   H(+) + 3-Oxostearoyl-[acp] + NADPH ⇌ 3-Hydroxyoctadecanoyl-[acp] + NADP(+)  (intracellular)
   Genes: str0387

17. R07764, EC 4.2.1.134
   H2O + (2E)-Octadecenoyl-[acp] ⇌ 3-Hydroxyoctadecanoyl-[acp]  (intracellular)
   Genes: str0390

18. (3R)-3-Hydroxypalmitoyl-[acyl-carrier-protein]:NADP+ oxidoreductase, EC 1.1.1.100, 2.3.1.85, 2.3.1.86
   H(+) + 3-oxopalmitoyl-[acyl-carrier protein] + NADPH ⇌ (3R)-3-Hydroxypalmitoyl-[acyl-carrier protein] + NADP(+)  (intracellular)
   Genes: str0387

19. (3R)-3-Hydroxypalmitoyl-[acyl-carrier-protein] hydro-lyase, EC 2.3.1.85, 2.3.1.86, 4.2.1.59, 4.2.1.61
   H2O + trans-Hexadec-2-enoyl-[acp] ⇌ (3R)-3-Hydroxypalmitoyl-[acyl-carrier protein]  (intracellular)
   Genes: str0390

20. (3R)-3-Hydroxytetradecanoyl-[acyl-carrier-protein]:NADP+ oxidoreductase, EC 1.1.1.100, 2.3.1.85, 2.3.1.86
   H(+) + 3-Oxotetradecanoyl-[acp] + NADPH ⇌ (3R)-3-Hydroxytetradecanoyl-[acyl-carrier protein] + NADP(+)  (intracellular)
   Genes: str0387

21. (3R)-3-Hydroxypalmitoyl-[acyl-carrier-protein] hydro-lyase, EC 2.3.1.85, 2.3.1.86, 4.2.1.59, 4.2.1.61
   H2O + trans-Tetradec-2-enoyl-[acp] ⇌ (3R)-3-Hydroxytetradecanoyl-[acyl-carrier protein]  (intracellular)
   Genes: str0390

22. (3R)-3-Hydroxydodecanoyl-[acyl-carrier-protein]:NADP+ oxidoreductase, EC 1.1.1.100, 2.3.1.85, 2.3.1.86
   H(+) + 3-Oxododecanoyl-[acp] + NADPH ⇌ (R)-3-Hydroxydodecanoyl-[acp] + NADP(+)  (intracellular)
   Genes: str0387

23. (3R)-3-Hydroxybutanoyl-[acyl-carrier-protein] hydro-lyase, EC 2.3.1.85, 2.3.1.86, 4.2.1.58, 4.2.1.59, 4.2.1.60, 4.2.1.61
   H2O + trans-Dodec-2-enoyl-[acp] ⇌ (R)-3-Hydroxydodecanoyl-[acp]  (intracellular)
   Genes: str0390

24. (3R)-3-Hydroxydecanoyl-[acyl-carrier-protein]:NADP+ oxidoreductase, EC 1.1.1.100, 2.3.1.85, 2.3.1.86
   H(+) + 3-Oxodecanoyl-[acp] + NADPH ⇌ (3R)-3-Hydroxydecanoyl-[acyl-carrier protein] + NADP(+)  (intracellular)
   Genes: str0387

25. (3R)-3-Hydroxybutanoyl-[acyl-carrier-protein] hydro-lyase, EC 2.3.1.85, 2.3.1.86, 4.2.1.58, 4.2.1.59, 4.2.1.60, 4.2.1.61
   H2O + trans-Dec-2-enoyl-[acp] ⇌ (3R)-3-Hydroxydecanoyl-[acyl-carrier protein]  (intracellular)
   Genes: str0390

26. (3R)-3-Hydroxyoctanoyl-[acyl-carrier-protein]:NADP+ oxidoreductase, EC 1.1.1.100, 2.3.1.85, 2.3.1.86
   H(+) + 3-Oxooctanoyl-[acp] + NADPH ⇌ (3R)-3-Hydroxyoctanoyl-[acyl-carrier protein] + NADP(+)  (intracellular)
   Genes: str0387

27. (3R)-3-Hydroxybutanoyl-[acyl-carrier-protein] hydro-lyase, EC 2.3.1.85, 2.3.1.86, 4.2.1.58, 4.2.1.59, 4.2.1.61
   H2O + trans-Oct-2-enoyl-[acp] ⇌ (3R)-3-Hydroxyoctanoyl-[acyl-carrier protein]  (intracellular)
   Genes: str0390

28. (3R)-3-Hydroxyhexanoyl-[acyl-carrier-protein]:NADP+ oxidoreductase, EC 1.1.1.100, 2.3.1.85, 2.3.1.86
   H(+) + 3-Oxohexanoyl-[acp] + NADPH ⇌ (R)-3-Hydroxyhexanoyl-[acp] + NADP(+)  (intracellular)
   Genes: str0387

29. (3R)-3-Hydroxybutanoyl-[acyl-carrier-protein] hydro-lyase, EC 2.3.1.85, 2.3.1.86, 4.2.1.58, 4.2.1.59
   H2O + trans-Hex-2-enoyl-[acp] ⇌ (R)-3-Hydroxyhexanoyl-[acp]  (intracellular)
   Genes: str0390

30. (3R)-3-Hydroxybutanoyl-[acyl-carrier protein]:NADP+ oxidoreductase, EC 1.1.1.100, 2.3.1.85, 2.3.1.86
   H(+) + acetoacetyl-[acyl-carrier protein] + NADPH ⇌ NADP(+) + (3R)-3-Hydroxybutanoyl-[acyl-carrier protein]  (intracellular)
   Genes: str0387

31. (3R)-3-Hydroxybutanoyl-[acyl-carrier-protein] hydro-lyase, EC 4.2.1.58, 4.2.1.59
   H2O + But-2-enoyl-[acyl-carrier protein] ⇌ (3R)-3-Hydroxybutanoyl-[acyl-carrier protein]  (intracellular)
   Genes: str0390

32. Hexadecanoyl-[acyl-carrier protein:malonyl-CoA C-acyltransferase(decarboxylating, oxoacyl- and enoyl-reducing and thioester-hydrolysing), EC 1.3.1.10, 2.3.1.85
   H(+) + trans-Hexadec-2-enoyl-[acp] + NADPH ⇌ NADP(+) + palmitoyl-[acyl-carrier protein]  (intracellular)
   Genes: str0385

33. Tetradecanoyl-[acyl-carrier protein]:malonyl-CoA C-acyltransferase(decarboxylating, oxoacyl- and enoyl-reducing and thioester-hydrolysing), EC 1.3.1.10, 2.3.1.85
   H(+) + trans-Tetradec-2-enoyl-[acp] + NADPH ⇌ NADP(+) + myristoyl-[acyl-carrier protein]  (intracellular)
   Genes: str0385

34. Decanoyl-[acyl-carrier protein]:malonyl-CoA C-acyltransferase(decarboxylating, oxoacyl- and enoyl-reducing and thioester-hydrolysing), EC 1.3.1.10, 2.3.1.85
   H(+) + trans-Dec-2-enoyl-[acp] + NADPH ⇌ decanoyl-[acyl-carrier protein] + NADP(+)  (intracellular)
   Genes: str0385

35. Decanoyl-[acyl-carrier protein]:malonyl-CoA C-acyltransferase(decarboxylating, oxoacyl- and enoyl-reducing), EC 1.3.1.9, 2.3.1.86
   H(+) + NADH(2-) + trans-Dec-2-enoyl-[acp] ⇌ decanoyl-[acyl-carrier protein] + NAD(+)  (intracellular)
   Genes: str0385

36. Decanoyl-[acyl-carrier protein]:malonyl-[acyl-carrier-protein] C-acyltransferase (decarboxylating), EC 2.3.1.179, 2.3.1.180, 2.3.1.41, 2.3.1.85, 2.3.1.86
   CO(2) + 3-Oxododecanoyl-[acp] + holo-[acyl-carrier protein] ⇌ decanoyl-[acyl-carrier protein] + carboxyacetyl-[acyl-carrier protein]  (intracellular)
   Genes: str0388

37. Octanoyl-[acyl-carrier protein]:malonyl-[acyl-carrier-protein] C-acyltransferase (decarboxylating), EC 2.3.1.179, 2.3.1.180, 2.3.1.41, 2.3.1.85, 2.3.1.86
   CO(2) + 3-Oxodecanoyl-[acp] + holo-[acyl-carrier protein] ⇌ carboxyacetyl-[acyl-carrier protein] + octanoyl-[acyl-carrier protein]  (intracellular)
   Genes: str0388

38. hexanoyl-[acyl-carrier protein]:malonyl-[acyl-carrier-protein] C-acyltransferase (decarboxylating), EC 2.3.1.179, 2.3.1.180, 2.3.1.41, 2.3.1.85, 2.3.1.86
   CO(2) + 3-Oxooctanoyl-[acp] + holo-[acyl-carrier protein] ⇌ carboxyacetyl-[acyl-carrier protein] + Hexanoyl-[acp]  (intracellular)
   Genes: str0388

39. Hexanoyl-[acyl-carrier protein]:malonyl-CoA C-acyltransferase(decarboxylating, oxoacyl- and enoyl-reducing), EC 1.3.1.9, 2.3.1.86
   H(+) + NADH(2-) + trans-Hex-2-enoyl-[acp] ⇌ Hexanoyl-[acp] + NAD(+)  (intracellular)
   Genes: str0385

40. Hexanoyl-[acyl-carrier protein]:oxoacyl- and enoyl-reducing and thioester-hydrolysing), EC 1.3.1.10, 2.3.1.85
   H(+) + trans-Hex-2-enoyl-[acp] + NADPH ⇌ Hexanoyl-[acp] + NADP(+)  (intracellular)
   Genes: str0385

41. Octanoyl-[acyl-carrier protein]:malonyl-CoA C-acyltransferase(decarboxylating, oxoacyl- and enoyl-reducing and thioester-hydrolysing), EC 1.3.1.10, 2.3.1.85
   H(+) + trans-Oct-2-enoyl-[acp] + NADPH ⇌ NADP(+) + octanoyl-[acyl-carrier protein]  (intracellular)
   Genes: str0385

42. Butyryl-[acyl-carrier protein]:malonyl-CoA C-acyltransferase(decarboxylating, oxoacyl- and enoyl-reducing and thioester-hydrolysing), EC 1.3.1.10
   H(+) + But-2-enoyl-[acyl-carrier protein] + NADPH ⇌ Butyryl-[acp] + NADP(+)  (intracellular)
   Genes: str0385

43. Butyryl-[acyl-carrier protein]:malonyl-CoA C-acyltransferase(decarboxylating, oxoacyl- and enoyl-reducing), EC 1.3.1.9, 2.3.1.86
   H(+) + NADH(2-) + But-2-enoyl-[acyl-carrier protein] ⇌ Butyryl-[acp] + NAD(+)  (intracellular)
   Genes: str0385

44. butyryl-[acyl-carrier protein]:malonyl-[acyl-carrier-protein] C-acyltransferase (decarboxylating), EC 2.3.1.179, 2.3.1.180, 2.3.1.41, 2.3.1.85, 2.3.1.86
   CO(2) + 3-Oxohexanoyl-[acp] + holo-[acyl-carrier protein] ⇌ carboxyacetyl-[acyl-carrier protein] + Butyryl-[acp]  (intracellular)
   Genes: str0388

45. Malonyl-CoA:[acyl-carrier-protein] S-malonyltransferase, EC 2.3.1.0, 2.3.1.39, 2.3.1.85, 2.3.1.86
   CoA + carboxyacetyl-[acyl-carrier protein] ⇌ malonyl-CoA(5-) + holo-[acyl-carrier protein]  (intracellular)
   Genes: str0386

46. Acetyl-CoA:carbon-dioxide ligase (ADP-forming), EC 6.4.1.2
   H(+) + malonyl-CoA(5-) + ADP + phosphate ⇌ acetyl-CoA(4-) + ATP + bicarbonate  (intracellular)
   Genes: str0389 or str0391 or str0392 or str0393

47. Octanoyl-[acyl-carrier protein]:malonyl-CoA C-acyltransferase(decarboxylating, oxoacyl- and enoyl-reducing), EC 1.3.1.9, 2.3.1.86
   H(+) + NADH(2-) + trans-Oct-2-enoyl-[acp] ⇌ NAD(+) + octanoyl-[acyl-carrier protein]  (intracellular)
   Genes: str0385

Genes: str0385, str0390, str0388, str0387, str1235, str0382, str0386, str0389, str0391, str0392, str0393